Histidine metabolism in Chlamydomonas reinhardtii
Subsystem of Model Exported from COBRA Toolbox (arendma/COMMIT), a genome-scale metabolic model of Chlamydomonas reinhardtii. It holds 26 reactions and 17 genes.

1. 5-Amino-2-oxopentanoate:2-oxoglutarate aminotransferase, chloroplast (AOOAh), EC 2.6.1.9
   2-Oxoglutarate + L-Histidinol phosphate <-> L-Glutamate + 3-(Imidazol-4-yl)-2-oxopropyl phosphate  (chloroplast)
   Genes: Cre16.g672385.t1.1

2. 1-(5-phospho-D-ribosyl)-ATP:diphosphate phospho-alpha-D-ribosyl-transferase (ADPART)
   ATP + 5-Phospho-alpha-D-ribose 1-diphosphate -> Diphosphate + 1-(5-Phosphoribosyl)-ATP  (cytosol)
   Genes: Cre09.g410650.t1.2 or Cre09.g410650.t2.1 or Cre09.g410650.t3.1

3. phosphoribosyl-ATP diphosphatase, cytosol (PRADP)
   H2O + 1-(5-Phosphoribosyl)-ATP -> H+ + Diphosphate + 1-(5-Phosphoribosyl)-AMP  (cytosol)
   Genes: Cre13.g576650.t1.2

4. phosphoribosyl-AMP cyclohydrolase, cytosol (PRACH)
   H2O + 1-(5-Phosphoribosyl)-AMP -> 1-(5-Phosphoribosyl)-5-[(5-phosphoribosylamino)methylideneamino]imidazole-4-carboxamide  (cytosol)
   Genes: Cre13.g576650.t1.2

5. 1-(5-phosphoribosyl)-5-[(5-phosphoribosylamino)methylideneamino]imidazole-4-carboxamide isomerase, cytosol (PRICI)
   1-(5-Phosphoribosyl)-5-[(5-phosphoribosylamino)methylideneamino]imidazole-4-carboxamide -> 5-[(5-phospho-1-deoxyribulos-1-ylamino)methylideneamino]-1-(5-phosphoribosyl)imidazole-4-carboxamide  (cytosol)
   Genes: Cre11.g481500.t1.2 or Cre12.g495300.t1.2

6. imizadole glycerol phosphate synthase, cytosol (IMGPS)
   L-Glutamine + 5-[(5-phospho-1-deoxyribulos-1-ylamino)methylideneamino]-1-(5-phosphoribosyl)imidazole-4-carboxamide -> 5-Amino-1-(5-Phospho-D-ribosyl)imidazole-4-carboxamide + D-erythro-1-(Imidazol-4-yl)glycerol 3-phosphate + L-Glutamate + H+  (cytosol)
   Genes: Cre11.g481500.t1.2

7. imidazoleglycerol-phosphate dehydratase, cytosol (IGPD)
   D-erythro-1-(Imidazol-4-yl)glycerol 3-phosphate -> H2O + 3-(Imidazol-4-yl)-2-oxopropyl phosphate  (cytosol)
   Genes: Cre02.g103850.t1.2

8. 5-Amino-2-oxopentanoate:2-oxoglutarate aminotransferase, cytosol (AOOA)
   2-Oxoglutarate + L-Histidinol phosphate <-> L-Glutamate + 3-(Imidazol-4-yl)-2-oxopropyl phosphate  (cytosol)
   Genes: Cre16.g672385.t1.1

9. histidinol-phosphatase, cytosol (HP), EC 3.1.3.15
   H+ + H2O + L-Histidinol phosphate -> L-Histidinol + Phosphate  (cytosol)

10. histidinol dehydrogenase, cytosol (HDH), EC 1.1.1.23
   H2O + L-Histidinol + 2 NAD+ -> 4 H+ + L-Histidine + 2 NADH  (cytosol)
   Genes: Cre02.g077350.t1.2

11. histidine decarboxylase (HDC), EC 4.1.1.22, 4.1.1.28
   2 H+ + L-Histidine -> CO2 + Histamine  (cytosol)
   Genes: Cre01.g038250.t1.2

12. amine oxidase (AO), EC 1.4.3.22, 1.4.3.6
   H2O + Histamine + O2 -> H+ + Hydrogen peroxide + Imidazole-4-acetaldehyde + Ammonium  (cytosol)
   Genes: Cre13.g572750.t1.1 or Cre13.g572750.t2.1 or Cre13.g572750.t3.1

13. aldehyde dehydrogenase (NAD+), Imidazole-4-acetate forming (ALDH_im4ac)
   H2O + Imidazole-4-acetaldehyde + NAD+ -> 2 H+ + Imidazole-4-acetate + NADH  (cytosol)
   Genes: Cre12.g500150.t1.1

14. histidine---tRNA ligase (HISTL)
   ATP + L-Histidine + tRNA(His) -> AMP + H+ + L-Histidyl-tRNA(His) + Diphosphate  (cytosol)
   Genes: Cre02.g142352.t1.1

15. Histidine-tRNA aminoacylhydrolase (HISTAH)
   H2O + L-Histidyl-tRNA(His) -> L-Histidine + tRNA(His)  (cytosol)
   Genes: Cre17.g747297.t1.1 or Cre02.g076600.t1.2

16. histidase (HISD)
   L-Histidine -> Ammonium + Urocanate  (cytosol)

17. urocanase (URCN), EC 4.2.1.49
   H2O + Urocanate -> 4-Imidazolone-5-propanoate + H+  (cytosol)

18. 4-oxoglutaramate generation (non-enzymatic) (OGMG)
   4-Imidazolone-5-propanoate + H+ + 3 H2O + 2 NAD+ -> 4-oxoglutaramate + Formate + 2 NADH + Ammonium  (cytosol)

19. Hydrolysis (non-enzymatic) (HYNE)
   4-oxoglutaramate + H2O -> 2-Oxoglutarate + Ammonium  (cytosol)

20. histidinol-phosphatase, chloroplast (HPh), EC 3.1.3.15
   H2O + L-Histidinol phosphate -> L-Histidinol + Phosphate  (chloroplast)

21. histidinol dehydrogenase, chloroplast (HDHh), EC 1.1.1.23
   H2O + L-Histidinol + 2 NAD+ -> 3 H+ + L-Histidine + 2 NADH  (chloroplast)
   Genes: Cre02.g077350.t1.2

22. phosphoribosyl-ATP diphosphatase, chloroplast (PRADPh), EC 3.6.1.31
   H2O + 1-(5-Phosphoribosyl)-ATP -> 4 H+ + Diphosphate + 1-(5-Phosphoribosyl)-AMP  (chloroplast)
   Genes: Cre13.g576650.t1.2

23. phosphoribosyl-AMP cyclohydrolase, chloroplast (PRACHh), EC 3.5.4.19
   H2O + 1-(5-Phosphoribosyl)-AMP -> 1-(5-Phosphoribosyl)-5-[(5-phosphoribosylamino)methylideneamino]imidazole-4-carboxamide  (chloroplast)
   Genes: Cre13.g576650.t1.2

24. 1-(5-phosphoribosyl)-5-[(5-phosphoribosylamino)methylideneamino]imidazole-4-carboxamide isomerase, chloroplast (PRICIh), EC 5.3.1.16
   1-(5-Phosphoribosyl)-5-[(5-phosphoribosylamino)methylideneamino]imidazole-4-carboxamide -> 5-[(5-phospho-1-deoxyribulos-1-ylamino)methylideneamino]-1-(5-phosphoribosyl)imidazole-4-carboxamide  (chloroplast)
   Genes: Cre11.g481500.t1.2 or Cre12.g495300.t1.2

25. imizadole glycerol phosphate synthase, chloroplast (IMGPSh), EC 2.4.2.-, 4.1.3.-, 4.3.2.
   L-Glutamine + 5-[(5-phospho-1-deoxyribulos-1-ylamino)methylideneamino]-1-(5-phosphoribosyl)imidazole-4-carboxamide -> 5-Amino-1-(5-Phospho-D-ribosyl)imidazole-4-carboxamide + D-erythro-1-(Imidazol-4-yl)glycerol 3-phosphate + L-Glutamate + H+  (chloroplast)
   Genes: Cre11.g481500.t1.2

26. imidazoleglycerol-phosphate dehydratase, chloroplast (IGPDh), EC 4.2.1.19
   D-erythro-1-(Imidazol-4-yl)glycerol 3-phosphate -> H2O + 3-(Imidazol-4-yl)-2-oxopropyl phosphate  (chloroplast)
   Genes: Cre02.g103850.t1.2